Transport, extracellular in Mus musculus (part 24 of 39)
Subsystem of Mus musculus (SchroederLabWSU/ecMMU1868-TPS), a genome-scale metabolic model of Mus musculus. It holds 6163 reactions and 291 genes.

reaction | equation | compartment | EC | gene rule | PMID
ASPGLUTRPt_REV_EXP_2: Transport of AspGluTrp, Extracellular (reversible) | Aspartyl-Glutamyl-Tryptophan [cytoplasm] + H+ [cytoplasm] + 0.546142 prot_Q8VEK9 [cytoplasm] -> Aspartyl-Glutamyl-Tryptophan [extracellular] + H+ [extracellular] | several | - | Slc15a2 | -
ASPGLUt_EXP_1: Transport of AspGlu, Extracellular | Aspartyl-Glutamate [extracellular] + H+ [extracellular] + 2.35341 prot_Q14BA3 [cytoplasm] -> Aspartyl-Glutamate [cytoplasm] + H+ [cytoplasm] | several | - | Slc15a1 | -
ASPGLUt_REV_EXP_1: Transport of AspGlu, Extracellular (reversible) | Aspartyl-Glutamate [cytoplasm] + H+ [cytoplasm] + 2.35341 prot_Q14BA3 [cytoplasm] -> Aspartyl-Glutamate [extracellular] + H+ [extracellular] | several | - | Slc15a1 | -
ASPGLUt_EXP_2: Transport of AspGlu, Extracellular | Aspartyl-Glutamate [extracellular] + H+ [extracellular] + 0.200903 prot_Q8VEK9 [cytoplasm] -> Aspartyl-Glutamate [cytoplasm] + H+ [cytoplasm] | several | - | Slc15a2 | -
ASPGLUt_REV_EXP_2: Transport of AspGlu, Extracellular (reversible) | Aspartyl-Glutamate [cytoplasm] + H+ [cytoplasm] + 0.200903 prot_Q8VEK9 [cytoplasm] -> Aspartyl-Glutamate [extracellular] + H+ [extracellular] | several | - | Slc15a2 | -
ASPHISCYSt_EXP_1: Transport of AspHisCys, Extracellular | Aspartyl-Histidyl-Cysteine [extracellular] + H+ [extracellular] + 3.50489 prot_Q14BA3 [cytoplasm] -> Aspartyl-Histidyl-Cysteine [cytoplasm] + H+ [cytoplasm] | several | - | Slc15a1 | -
ASPHISCYSt_REV_EXP_1: Transport of AspHisCys, Extracellular (reversible) | Aspartyl-Histidyl-Cysteine [cytoplasm] + H+ [cytoplasm] + 3.50489 prot_Q14BA3 [cytoplasm] -> Aspartyl-Histidyl-Cysteine [extracellular] + H+ [extracellular] | several | - | Slc15a1 | -
ASPHISCYSt_EXP_2: Transport of AspHisCys, Extracellular | Aspartyl-Histidyl-Cysteine [extracellular] + H+ [extracellular] + 0.294227 prot_Q8VEK9 [cytoplasm] -> Aspartyl-Histidyl-Cysteine [cytoplasm] + H+ [cytoplasm] | several | - | Slc15a2 | -
ASPHISCYSt_REV_EXP_2: Transport of AspHisCys, Extracellular (reversible) | Aspartyl-Histidyl-Cysteine [cytoplasm] + H+ [cytoplasm] + 0.294227 prot_Q8VEK9 [cytoplasm] -> Aspartyl-Histidyl-Cysteine [extracellular] + H+ [extracellular] | several | - | Slc15a2 | -
ASPHISPROt_EXP_1: Transport of AspHisPro, Extracellular | Aspartyl-Histidyl-Proline [extracellular] + H+ [extracellular] + 2.27098 prot_Q14BA3 [cytoplasm] -> Aspartyl-Histidyl-Proline [cytoplasm] + H+ [cytoplasm] | several | - | Slc15a1 | -
ASPHISPROt_REV_EXP_1: Transport of AspHisPro, Extracellular (reversible) | Aspartyl-Histidyl-Proline [cytoplasm] + H+ [cytoplasm] + 2.27098 prot_Q14BA3 [cytoplasm] -> Aspartyl-Histidyl-Proline [extracellular] + H+ [extracellular] | several | - | Slc15a1 | -
ASPHISPROt_EXP_2: Transport of AspHisPro, Extracellular | Aspartyl-Histidyl-Proline [extracellular] + H+ [extracellular] + 0.227813 prot_Q8VEK9 [cytoplasm] -> Aspartyl-Histidyl-Proline [cytoplasm] + H+ [cytoplasm] | several | - | Slc15a2 | -
ASPHISPROt_REV_EXP_2: Transport of AspHisPro, Extracellular (reversible) | Aspartyl-Histidyl-Proline [cytoplasm] + H+ [cytoplasm] + 0.227813 prot_Q8VEK9 [cytoplasm] -> Aspartyl-Histidyl-Proline [extracellular] + H+ [extracellular] | several | - | Slc15a2 | -
ASPLYSGLUt_EXP_1: Transport of AspLysGlu, Extracellular | Aspartyl-Lysyl-Glutamate [extracellular] + H+ [extracellular] + 2.34673 prot_Q14BA3 [cytoplasm] -> Aspartyl-Lysyl-Glutamate [cytoplasm] + H+ [cytoplasm] | several | - | Slc15a1 | -
ASPLYSGLUt_REV_EXP_1: Transport of AspLysGlu, Extracellular (reversible) | Aspartyl-Lysyl-Glutamate [cytoplasm] + H+ [cytoplasm] + 2.34673 prot_Q14BA3 [cytoplasm] -> Aspartyl-Lysyl-Glutamate [extracellular] + H+ [extracellular] | several | - | Slc15a1 | -
ASPLYSGLUt_EXP_2: Transport of AspLysGlu, Extracellular | Aspartyl-Lysyl-Glutamate [extracellular] + H+ [extracellular] + 0.81107 prot_Q8VEK9 [cytoplasm] -> Aspartyl-Lysyl-Glutamate [cytoplasm] + H+ [cytoplasm] | several | - | Slc15a2 | -
ASPLYSGLUt_REV_EXP_2: Transport of AspLysGlu, Extracellular (reversible) | Aspartyl-Lysyl-Glutamate [cytoplasm] + H+ [cytoplasm] + 0.81107 prot_Q8VEK9 [cytoplasm] -> Aspartyl-Lysyl-Glutamate [extracellular] + H+ [extracellular] | several | - | Slc15a2 | -
ASPLYSHISt_EXP_1: Transport of AspLysHis, Extracellular | Aspartyl-Lysyl-Histidine [extracellular] + H+ [extracellular] + 3.71169 prot_Q14BA3 [cytoplasm] -> Aspartyl-Lysyl-Histidine [cytoplasm] + H+ [cytoplasm] | several | - | Slc15a1 | -
ASPLYSHISt_REV_EXP_1: Transport of AspLysHis, Extracellular (reversible) | Aspartyl-Lysyl-Histidine [cytoplasm] + H+ [cytoplasm] + 3.71169 prot_Q14BA3 [cytoplasm] -> Aspartyl-Lysyl-Histidine [extracellular] + H+ [extracellular] | several | - | Slc15a1 | -
ASPLYSHISt_EXP_2: Transport of AspLysHis, Extracellular | Aspartyl-Lysyl-Histidine [extracellular] + H+ [extracellular] + 0.6731 prot_Q8VEK9 [cytoplasm] -> Aspartyl-Lysyl-Histidine [cytoplasm] + H+ [cytoplasm] | several | - | Slc15a2 | -
ASPLYSHISt_REV_EXP_2: Transport of AspLysHis, Extracellular (reversible) | Aspartyl-Lysyl-Histidine [cytoplasm] + H+ [cytoplasm] + 0.6731 prot_Q8VEK9 [cytoplasm] -> Aspartyl-Lysyl-Histidine [extracellular] + H+ [extracellular] | several | - | Slc15a2 | -
ASPMETASPt_EXP_1: Transport of AspMetAsp, Extracellular | Aspartyl-Methionyl-Aspartate [extracellular] + H+ [extracellular] + 2.34673 prot_Q14BA3 [cytoplasm] -> Aspartyl-Methionyl-Aspartate [cytoplasm] + H+ [cytoplasm] | several | - | Slc15a1 | -
ASPMETASPt_REV_EXP_1: Transport of AspMetAsp, Extracellular (reversible) | Aspartyl-Methionyl-Aspartate [cytoplasm] + H+ [cytoplasm] + 2.34673 prot_Q14BA3 [cytoplasm] -> Aspartyl-Methionyl-Aspartate [extracellular] + H+ [extracellular] | several | - | Slc15a1 | -
ASPMETASPt_EXP_2: Transport of AspMetAsp, Extracellular | Aspartyl-Methionyl-Aspartate [extracellular] + H+ [extracellular] + 0.81107 prot_Q8VEK9 [cytoplasm] -> Aspartyl-Methionyl-Aspartate [cytoplasm] + H+ [cytoplasm] | several | - | Slc15a2 | -
ASPMETASPt_REV_EXP_2: Transport of AspMetAsp, Extracellular (reversible) | Aspartyl-Methionyl-Aspartate [cytoplasm] + H+ [cytoplasm] + 0.81107 prot_Q8VEK9 [cytoplasm] -> Aspartyl-Methionyl-Aspartate [extracellular] + H+ [extracellular] | several | - | Slc15a2 | -
ASPPROLYSt_EXP_1: Transport of AspProLys, Extracellular | Aspartyl-Prolyl-Lysine [extracellular] + H+ [extracellular] + 2.93097 prot_Q14BA3 [cytoplasm] -> Aspartyl-Prolyl-Lysine [cytoplasm] + H+ [cytoplasm] | several | - | Slc15a1 | -
ASPPROLYSt_REV_EXP_1: Transport of AspProLys, Extracellular (reversible) | Aspartyl-Prolyl-Lysine [cytoplasm] + H+ [cytoplasm] + 2.93097 prot_Q14BA3 [cytoplasm] -> Aspartyl-Prolyl-Lysine [extracellular] + H+ [extracellular] | several | - | Slc15a1 | -
ASPPROLYSt_EXP_2: Transport of AspProLys, Extracellular | Aspartyl-Prolyl-Lysine [extracellular] + H+ [extracellular] + 0.317341 prot_Q8VEK9 [cytoplasm] -> Aspartyl-Prolyl-Lysine [cytoplasm] + H+ [cytoplasm] | several | - | Slc15a2 | -
ASPPROLYSt_REV_EXP_2: Transport of AspProLys, Extracellular (reversible) | Aspartyl-Prolyl-Lysine [cytoplasm] + H+ [cytoplasm] + 0.317341 prot_Q8VEK9 [cytoplasm] -> Aspartyl-Prolyl-Lysine [extracellular] + H+ [extracellular] | several | - | Slc15a2 | -
ASPVALASNt_EXP_1: Transport of AspValAsn, Extracellular | Aspartyl-Valyl-Asparagine [extracellular] + H+ [extracellular] + 2.94497 prot_Q14BA3 [cytoplasm] -> Aspartyl-Valyl-Asparagine [cytoplasm] + H+ [cytoplasm] | several | - | Slc15a1 | -
ASPVALASNt_REV_EXP_1: Transport of AspValAsn, Extracellular (reversible) | Aspartyl-Valyl-Asparagine [cytoplasm] + H+ [cytoplasm] + 2.94497 prot_Q14BA3 [cytoplasm] -> Aspartyl-Valyl-Asparagine [extracellular] + H+ [extracellular] | several | - | Slc15a1 | -
ASPVALASNt_EXP_2: Transport of AspValAsn, Extracellular | Aspartyl-Valyl-Asparagine [extracellular] + H+ [extracellular] + 0.490347 prot_Q8VEK9 [cytoplasm] -> Aspartyl-Valyl-Asparagine [cytoplasm] + H+ [cytoplasm] | several | - | Slc15a2 | -
ASPVALASNt_REV_EXP_2: Transport of AspValAsn, Extracellular (reversible) | Aspartyl-Valyl-Asparagine [cytoplasm] + H+ [cytoplasm] + 0.490347 prot_Q8VEK9 [cytoplasm] -> Aspartyl-Valyl-Asparagine [extracellular] + H+ [extracellular] | several | - | Slc15a2 | -
AVITE1t: Alpha-Tocopherol (Vit. E) transport | (+)-Alpha-Tocopherol [extracellular] + 0.103075 prot_F7C5U2 [cytoplasm] + 0.808091 prot_Z4YJC9 [cytoplasm] -> (+)-Alpha-Tocopherol [cytoplasm] | several | - | Scarb1 and Npc1l1 | -
VITEtl: Efflux of alpha-Tocopherol into the lyphatics in chylomicrons | ATP [cytoplasm] + (+)-Alpha-Tocopherol [cytoplasm] + H2O [cytoplasm] + 82.0875 prot_Q8BPY1 [cytoplasm] -> ADP [cytoplasm] + (+)-Alpha-Tocopherol [extracellular] + H+ [cytoplasm] + Orthophosphate [cytoplasm] | several | - | Abca1 | -
BGLYte: Transport of Hippurate (Benzoylglycine), Extracellular | N-Benzoylglycinate [cytoplasm] -> N-Benzoylglycinate [extracellular] | several | - | - | -
BGLYte_REV: Transport of Hippurate (Benzoylglycine), Extracellular (reversible) | N-Benzoylglycinate [extracellular] -> N-Benzoylglycinate [cytoplasm] | several | - | - | -
BILIVERDt: Transport of Biliverdin | Biliverdin [cytoplasm] + Sodium [cytoplasm] -> Biliverdin [extracellular] + Sodium [extracellular] | several | - | - | -
BILIVERDt_REV: Transport of Biliverdin (reversible) | Biliverdin [extracellular] + Sodium [extracellular] -> Biliverdin [cytoplasm] + Sodium [cytoplasm] | several | - | - | -
BTNTe: Release of biotin across the basolatral membrane | Biotin [cytoplasm] -> Biotin [extracellular] | several | - | - | -
BTNt2i: Biotin uptake | Biotin [extracellular] + H+ [extracellular] + 37.9784 prot_P53986 [cytoplasm] -> Biotin [cytoplasm] + H+ [cytoplasm] | several | - | Slc16a1 | -
BTNt2i_REV: Biotin uptake (reversible) | Biotin [cytoplasm] + H+ [cytoplasm] + 37.9784 prot_P53986 [cytoplasm] -> Biotin [extracellular] + H+ [extracellular] | several | - | Slc16a1 | -
BTNt3i: Biotin transport via sodium symport | ATP [cytoplasm] + Biotin [extracellular] + H2O [cytoplasm] + 2 Sodium [extracellular] + 353.149 prot_Q3TY45 [cytoplasm] -> ADP [cytoplasm] + Biotin [cytoplasm] + H+ [cytoplasm] + 2 Sodium [cytoplasm] + Orthophosphate [cytoplasm] | several | - | Slc5a6 | -
BTNt3i_1: Biotin Transport via Sodium Symport | ATP [cytoplasm] + Biotin [extracellular] + H2O [cytoplasm] + Sodium [extracellular] + 353.149 prot_Q3TY45 [cytoplasm] -> ADP [cytoplasm] + Biotin [cytoplasm] + H+ [cytoplasm] + Sodium [cytoplasm] + Orthophosphate [cytoplasm] | several | - | Slc5a6 | -
BTNt4i: Biotin uptake (antiport) | Biotin [extracellular] + H+ [cytoplasm] + 10.7009 prot_Q99PL8 [cytoplasm] -> Biotin [cytoplasm] + H+ [extracellular] | several | - | Slc19a3 | -
HMR_9609: HMR 9609 | Biotin [extracellular] + 2 Sodium [extracellular] + 353.149 prot_Q3TY45 [cytoplasm] -> Biotin [cytoplasm] + 2 Sodium [cytoplasm] | several | - | Slc5a6 | -
BZt: Benzoate transport (diffusion) | Benzoate [extracellular] -> Benzoate [cytoplasm] | several | - | - | -
BZt_REV: Benzoate transport (diffusion) (reversible) | Benzoate [cytoplasm] -> Benzoate [extracellular] | several | - | - | -
C02356t: (S)-2-Aminobutanoate | (S)-2-Aminobutanoate [cytoplasm] -> (S)-2-Aminobutanoate [extracellular] | several | - | - | -
C02356t_REV: (S)-2-Aminobutanoate (reversible) | (S)-2-Aminobutanoate [extracellular] -> (S)-2-Aminobutanoate [cytoplasm] | several | - | - | -
C02712te: Transport of N-Acetylmethionine, Extracellular | N-Acetylmethionine [cytoplasm] + Sodium [cytoplasm] + 5.14004 prot_Q91Y63 [cytoplasm] -> N-Acetylmethionine [extracellular] + Sodium [extracellular] | several | - | Slc13a3 | -
C02712te_REV: Transport of N-Acetylmethionine, Extracellular (reversible) | N-Acetylmethionine [extracellular] + Sodium [extracellular] + 5.14004 prot_Q91Y63 [cytoplasm] -> N-Acetylmethionine [cytoplasm] + Sodium [cytoplasm] | several | - | Slc13a3 | -
C04717ATP: Transport of 13(S)-HPODE, Active | 13-L-Hydroperoxylinoleic Acid [cytoplasm] + ATP [cytoplasm] + H2O [cytoplasm] -> 13-L-Hydroperoxylinoleic Acid [extracellular] + ADP [cytoplasm] + H+ [cytoplasm] + Orthophosphate [cytoplasm] | several | - | - | -
C04717td_REV: Transport of 13(S)-HPODE, Diffusion (reversible) | 13-L-Hydroperoxylinoleic Acid [extracellular] -> 13-L-Hydroperoxylinoleic Acid [cytoplasm] | several | - | - | -
C04717td: Transport of 13(S)-HPODE, Diffusion | 13-L-Hydroperoxylinoleic Acid [cytoplasm] -> 13-L-Hydroperoxylinoleic Acid [extracellular] | several | - | - | -
C04805ATP: Transport of 5(S)-HETE, Active Transport | 5-Hydroxyeicosatetraenoate [cytoplasm] + ATP [cytoplasm] + H2O [cytoplasm] -> 5-Hydroxyeicosatetraenoate [extracellular] + ADP [cytoplasm] + H+ [cytoplasm] + Orthophosphate [cytoplasm] | several | - | - | -
C04805td_REV: Transport of 5(S)-HETE, Diffusion (reversible) | 5-Hydroxyeicosatetraenoate [extracellular] -> 5-Hydroxyeicosatetraenoate [cytoplasm] | several | - | - | -
C04805td: Transport of 5(S)-HETE, Diffusion | 5-Hydroxyeicosatetraenoate [cytoplasm] -> 5-Hydroxyeicosatetraenoate [extracellular] | several | - | - | -
C05300t: Transport of 16Alpha-Hydroxyestrone | 16Alpha-Hydroxyestrone [cytoplasm] -> 16Alpha-Hydroxyestrone [extracellular] | several | - | - | -
C05300t_REV: Transport of 16Alpha-Hydroxyestrone (reversible) | 16Alpha-Hydroxyestrone [extracellular] -> 16Alpha-Hydroxyestrone [cytoplasm] | several | - | - | -
C05463t1_EXP_1: Transport of Taurodeoxycholate | ATP [cytoplasm] + H2O [cytoplasm] + 229.929 prot_Q9JL39 [cytoplasm] + Taurodeoxycholic Acid [cytoplasm] -> ADP [cytoplasm] + H+ [cytoplasm] + Orthophosphate [cytoplasm] + Taurodeoxycholic Acid [extracellular] | several | - | Abcb11 | -
C05463t1_EXP_2: Transport of Taurodeoxycholate | ATP [cytoplasm] + H2O [cytoplasm] + 0.923876 prot_Q9CVX4 [cytoplasm] + Taurodeoxycholic Acid [cytoplasm] -> ADP [cytoplasm] + H+ [cytoplasm] + Orthophosphate [cytoplasm] + Taurodeoxycholic Acid [extracellular] | several | - | Abcc3 | -
C05767te: Assumed Passive Diffusion into Extracellular Space | Uroporphyrin I [cytoplasm] -> Uroporphyrin I [extracellular] | several | - | - | -
C05767te_REV: Assumed Passive Diffusion into Extracellular Space (reversible) | Uroporphyrin I [extracellular] -> Uroporphyrin I [cytoplasm] | several | - | - | -
C06314t: Transport of Lipoxin A4, Proton Symport | Lipoxin A4 [cytoplasm] + H+ [cytoplasm] -> Lipoxin A4 [extracellular] + H+ [extracellular] | several | - | - | -
C06314t_REV: Transport of Lipoxin A4, Proton Symport (reversible) | Lipoxin A4 [extracellular] + H+ [extracellular] -> Lipoxin A4 [cytoplasm] + H+ [cytoplasm] | several | - | - | -
C06315t: Transport of Lipoxin B4, Proton Symport | Lipoxin B4 [cytoplasm] + H+ [cytoplasm] -> Lipoxin B4 [extracellular] + H+ [extracellular] | several | - | - | -
C06315t_REV: Transport of Lipoxin B4, Proton Symport (reversible) | Lipoxin B4 [extracellular] + H+ [extracellular] -> Lipoxin B4 [cytoplasm] + H+ [cytoplasm] | several | - | - | -
C09642te: Facilitated Diffusion Through Uniport Oct2 into Extracellular Space | (-)-Salsolinol [cytoplasm] + 11.541 prot_O70577 [cytoplasm] -> (-)-Salsolinol [extracellular] | several | - | Slc22a2 | -
C09642te_REV: Facilitated Diffusion Through Uniport Oct2 into Extracellular Space (reversible) | (-)-Salsolinol [extracellular] + 11.541 prot_O70577 [cytoplasm] -> (-)-Salsolinol [cytoplasm] | several | - | Slc22a2 | -
C10164te: Assumed Passive Diffusion into Extracellular Space | Picolinic Acid [cytoplasm] -> Picolinic Acid [extracellular] | several | - | - | -
C10164te_REV: Assumed Passive Diffusion into Extracellular Space (reversible) | Picolinic Acid [extracellular] -> Picolinic Acid [cytoplasm] | several | - | - | -
C11695td: Transport of Anandamide, Diffusion | Anandamide [cytoplasm] -> Anandamide [extracellular] | several | - | - | -
C11695td_REV: Transport of Anandamide, Diffusion (reversible) | Anandamide [extracellular] -> Anandamide [cytoplasm] | several | - | - | -
C13856te: Assumed Passive Diffusion into Extracellular Space | 2-Arachidonoylglycerol [cytoplasm] -> 2-Arachidonoylglycerol [extracellular] | several | - | - | -
C13856te_REV: Assumed Passive Diffusion into Extracellular Space (reversible) | 2-Arachidonoylglycerol [extracellular] -> 2-Arachidonoylglycerol [cytoplasm] | several | - | - | -
C14768ATP: Transport of 5, 6-EET, Active Transport | 5,6-Epoxy-8,11,14-eicosatrienoic Acid [cytoplasm] + ATP [cytoplasm] + H2O [cytoplasm] -> 5,6-Epoxy-8,11,14-eicosatrienoic Acid [extracellular] + ADP [cytoplasm] + H+ [cytoplasm] + Orthophosphate [cytoplasm] | several | - | - | -
C14768td_REV: Transport of 5, 6-EET, Diffusion (reversible) | 5,6-Epoxy-8,11,14-eicosatrienoic Acid [extracellular] -> 5,6-Epoxy-8,11,14-eicosatrienoic Acid [cytoplasm] | several | - | - | -
C14768td: Transport of 5, 6-EET, Diffusion | 5,6-Epoxy-8,11,14-eicosatrienoic Acid [cytoplasm] -> 5,6-Epoxy-8,11,14-eicosatrienoic Acid [extracellular] | several | - | - | -
C14769td1: Transport of 8, 9-EET, Diffusion | 8,9-Epoxyeicosatrienoic Acid [cytoplasm] -> 8,9-Epoxyeicosatrienoic Acid [extracellular] | several | - | - | -
C14769td1_REV: Transport of 8, 9-EET, Diffusion (reversible) | 8,9-Epoxyeicosatrienoic Acid [extracellular] -> 8,9-Epoxyeicosatrienoic Acid [cytoplasm] | several | - | - | -
C14769td2: Transport of 8, 9-EET, Active Transport | 8,9-Epoxyeicosatrienoic Acid [cytoplasm] + ATP [cytoplasm] + H2O [cytoplasm] -> 8,9-Epoxyeicosatrienoic Acid [extracellular] + ADP [cytoplasm] + H+ [cytoplasm] + Orthophosphate [cytoplasm] | several | - | - | -
C14770ATP: Transport of 11, 12-EET, FATP | 11,12-Epoxyeicosatrienoic Acid [cytoplasm] + ATP [cytoplasm] + H2O [cytoplasm] -> 11,12-Epoxyeicosatrienoic Acid [extracellular] + ADP [cytoplasm] + H+ [cytoplasm] + Orthophosphate [cytoplasm] | several | - | - | -
C14770UPKt: Transport of 11, 12-EET, Diffusion | 11,12-Epoxyeicosatrienoic Acid [extracellular] -> 11,12-Epoxyeicosatrienoic Acid [cytoplasm] | several | - | - | -
C14771ATP: Transport of 14, 15-EET, Active Transport | 14,15-Epoxy-5,8,11-Eicosatrienoic Acid [cytoplasm] + ATP [cytoplasm] + H2O [cytoplasm] -> 14,15-Epoxy-5,8,11-Eicosatrienoic Acid [extracellular] + ADP [cytoplasm] + H+ [cytoplasm] + Orthophosphate [cytoplasm] | several | - | - | -
C14771UPKt: Transport of 14, 15-EET, Diffusion | 14,15-Epoxy-5,8,11-Eicosatrienoic Acid [extracellular] -> 14,15-Epoxy-5,8,11-Eicosatrienoic Acid [cytoplasm] | several | - | - | -
C14825ATP: Transport of 9 (10)-Epome, Active Transport | 9,10-Epoxyoctadecenoic acid (9(10)-EpOME) [cytoplasm] + ATP [cytoplasm] + H2O [cytoplasm] -> 9,10-Epoxyoctadecenoic acid (9(10)-EpOME) [extracellular] + ADP [cytoplasm] + H+ [cytoplasm] + Orthophosphate [cytoplasm] | several | - | - | -
C14825td_REV: Transport of 9 (10)-Epome, Diffusion (reversible) | 9,10-Epoxyoctadecenoic acid (9(10)-EpOME) [extracellular] -> 9,10-Epoxyoctadecenoic acid (9(10)-EpOME) [cytoplasm] | several | - | - | -
C14825td: Transport of 9 (10)-Epome, Diffusion | 9,10-Epoxyoctadecenoic acid (9(10)-EpOME) [cytoplasm] -> 9,10-Epoxyoctadecenoic acid (9(10)-EpOME) [extracellular] | several | - | - | -
C14826ATP: Transport of 12 (13)-Epome, FATP | (9Z)-12,13-Epoxyoctadecenoic acid (12(13)-EpOME) [cytoplasm] + ATP [cytoplasm] + H2O [cytoplasm] -> (9Z)-12,13-Epoxyoctadecenoic acid (12(13)-EpOME) [extracellular] + ADP [cytoplasm] + H+ [cytoplasm] + Orthophosphate [cytoplasm] | several | - | - | -
C14826td_REV: Transport of 12 (13)-Epome, Diffusion (reversible) | (9Z)-12,13-Epoxyoctadecenoic acid (12(13)-EpOME) [extracellular] -> (9Z)-12,13-Epoxyoctadecenoic acid (12(13)-EpOME) [cytoplasm] | several | - | - | -
C14826td: Transport of 12 (13)-Epome, Diffusion | (9Z)-12,13-Epoxyoctadecenoic acid (12(13)-EpOME) [cytoplasm] -> (9Z)-12,13-Epoxyoctadecenoic acid (12(13)-EpOME) [extracellular] | several | - | - | -
CA24Gte_EXP_1: Glucuronidated bile acid excretion (CA-24G) | ATP [cytoplasm] + Cholic acid-24glucuronide, CA-24G [cytoplasm] + H2O [cytoplasm] + 0.641818 prot_Q9CVX4 [cytoplasm] -> ADP [cytoplasm] + Cholic acid-24glucuronide, CA-24G [extracellular] + H+ [cytoplasm] + Orthophosphate [cytoplasm] | several | - | Abcc3 | -
CA24Gte_EXP_2: Glucuronidated bile acid excretion (CA-24G) | ATP [cytoplasm] + Cholic acid-24glucuronide, CA-24G [cytoplasm] + H2O [cytoplasm] + 0.312993 prot_Q9JL42 [cytoplasm] -> ADP [cytoplasm] + Cholic acid-24glucuronide, CA-24G [extracellular] + H+ [cytoplasm] + Orthophosphate [cytoplasm] | several | - | Abcc2 | -
CA24Gte_EXP_3: Glucuronidated bile acid excretion (CA-24G) | ATP [cytoplasm] + Cholic acid-24glucuronide, CA-24G [cytoplasm] + H2O [cytoplasm] + 0.519734 prot_A0A0N4SWA2 [cytoplasm] -> ADP [cytoplasm] + Cholic acid-24glucuronide, CA-24G [extracellular] + H+ [cytoplasm] + Orthophosphate [cytoplasm] | several | - | Abcg2 | -
CA24Gtr: Glucuronidated Compound Transport (CA-24G) | Cholic acid-24glucuronide, CA-24G [cytoplasm] -> Cholic acid-24glucuronide, CA-24G [endoplasmic_reticulum] | several | - | - | -
CA24Gtr_REV: Glucuronidated Compound Transport (CA-24G) (reversible) | Cholic acid-24glucuronide, CA-24G [endoplasmic_reticulum] -> Cholic acid-24glucuronide, CA-24G [cytoplasm] | several | - | - | -
CARNtr: Transport of Carnosine | Carnosine [extracellular] -> Carnosine [cytoplasm] | several | - | - | -
CARNtr_REV: Transport of Carnosine (reversible) | Carnosine [cytoplasm] -> Carnosine [extracellular] | several | - | - | -
CARPEPT1tc: Transport of L-Carnosine by the apical PEPT1 amino acid transporters across the brush border cells of the enterocytes of the intestine and renal cells | Carnosine [extracellular] + H+ [extracellular] + 32.5709 prot_Q14BA3 [cytoplasm] -> Carnosine [cytoplasm] + H+ [cytoplasm] | several | - | Slc15a1 | -
CAROtr: Beta-carotene transport via diffusion | Beta-Carotene [extracellular] -> Beta-Carotene [cytoplasm] | several | - | - | -
CAROtr_REV: Beta-carotene transport via diffusion (reversible) | Beta-Carotene [cytoplasm] -> Beta-Carotene [extracellular] | several | - | - | -
CARVEOLte: Xenobiotic transport | (-)-Trans-Carveol [extracellular] -> (-)-Trans-Carveol [cytoplasm] | several | - | - | -
CARVEOLte_REV: Xenobiotic transport (reversible) | (-)-Trans-Carveol [cytoplasm] -> (-)-Trans-Carveol [extracellular] | several | - | - | -
CBASPte: Transport of N-carbamoyl-L-aspartate | N-Carbamoyl-L-Aspartate [extracellular] -> N-Carbamoyl-L-Aspartate [cytoplasm] | several | - | - | -
CBASPte_REV: Transport of N-carbamoyl-L-aspartate (reversible) | N-Carbamoyl-L-Aspartate [cytoplasm] -> N-Carbamoyl-L-Aspartate [extracellular] | several | - | - | -
CDCA24Gte_EXP_1: Glucuronidated bile acid excretion (CDCA-24G) | ATP [cytoplasm] + Chenodeoxycholic acid-24glucuronide, CDCA-24G [cytoplasm] + H2O [cytoplasm] + 0.641818 prot_Q9CVX4 [cytoplasm] -> ADP [cytoplasm] + Chenodeoxycholic acid-24glucuronide, CDCA-24G [extracellular] + H+ [cytoplasm] + Orthophosphate [cytoplasm] | several | - | Abcc3 | -
CDCA24Gte_EXP_2: Glucuronidated bile acid excretion (CDCA-24G) | ATP [cytoplasm] + Chenodeoxycholic acid-24glucuronide, CDCA-24G [cytoplasm] + H2O [cytoplasm] + 0.252205 prot_Q9JL39 [cytoplasm] -> ADP [cytoplasm] + Chenodeoxycholic acid-24glucuronide, CDCA-24G [extracellular] + H+ [cytoplasm] + Orthophosphate [cytoplasm] | several | - | Abcb11 | -
CDCA24Gte_EXP_3: Glucuronidated bile acid excretion (CDCA-24G) | ATP [cytoplasm] + Chenodeoxycholic acid-24glucuronide, CDCA-24G [cytoplasm] + H2O [cytoplasm] + 0.312993 prot_Q9JL42 [cytoplasm] -> ADP [cytoplasm] + Chenodeoxycholic acid-24glucuronide, CDCA-24G [extracellular] + H+ [cytoplasm] + Orthophosphate [cytoplasm] | several | - | Abcc2 | -
CDCA24Gte_EXP_4: Glucuronidated bile acid excretion (CDCA-24G) | ATP [cytoplasm] + Chenodeoxycholic acid-24glucuronide, CDCA-24G [cytoplasm] + H2O [cytoplasm] + 0.519734 prot_A0A0N4SWA2 [cytoplasm] -> ADP [cytoplasm] + Chenodeoxycholic acid-24glucuronide, CDCA-24G [extracellular] + H+ [cytoplasm] + Orthophosphate [cytoplasm] | several | - | Abcg2 | -
CDCA24Gtr: Glucuronidated Compound Transport (CDCA-24G) | Chenodeoxycholic acid-24glucuronide, CDCA-24G [cytoplasm] -> Chenodeoxycholic acid-24glucuronide, CDCA-24G [endoplasmic_reticulum] | several | - | - | -
CDCA24Gtr_REV: Glucuronidated Compound Transport (CDCA-24G) (reversible) | Chenodeoxycholic acid-24glucuronide, CDCA-24G [endoplasmic_reticulum] -> Chenodeoxycholic acid-24glucuronide, CDCA-24G [cytoplasm] | several | - | - | -
CDCA3Gte_EXP_1: Glucuronidated bile acid excretion (CDCA-3G) | ATP [cytoplasm] + Chenodeoxycholic acid-3glucuronide, CDCA-3G [cytoplasm] + H2O [cytoplasm] + 0.641818 prot_Q9CVX4 [cytoplasm] -> ADP [cytoplasm] + Chenodeoxycholic acid-3glucuronide, CDCA-3G [extracellular] + H+ [cytoplasm] + Orthophosphate [cytoplasm] | several | - | Abcc3 | -
CDCA3Gte_EXP_2: Glucuronidated bile acid excretion (CDCA-3G) | ATP [cytoplasm] + Chenodeoxycholic acid-3glucuronide, CDCA-3G [cytoplasm] + H2O [cytoplasm] + 0.252205 prot_Q9JL39 [cytoplasm] -> ADP [cytoplasm] + Chenodeoxycholic acid-3glucuronide, CDCA-3G [extracellular] + H+ [cytoplasm] + Orthophosphate [cytoplasm] | several | - | Abcb11 | -
CDCA3Gte_EXP_3: Glucuronidated bile acid excretion (CDCA-3G) | ATP [cytoplasm] + Chenodeoxycholic acid-3glucuronide, CDCA-3G [cytoplasm] + H2O [cytoplasm] + 0.312993 prot_Q9JL42 [cytoplasm] -> ADP [cytoplasm] + Chenodeoxycholic acid-3glucuronide, CDCA-3G [extracellular] + H+ [cytoplasm] + Orthophosphate [cytoplasm] | several | - | Abcc2 | -
CDCA3Gte_EXP_4: Glucuronidated bile acid excretion (CDCA-3G) | ATP [cytoplasm] + Chenodeoxycholic acid-3glucuronide, CDCA-3G [cytoplasm] + H2O [cytoplasm] + 0.519734 prot_A0A0N4SWA2 [cytoplasm] -> ADP [cytoplasm] + Chenodeoxycholic acid-3glucuronide, CDCA-3G [extracellular] + H+ [cytoplasm] + Orthophosphate [cytoplasm] | several | - | Abcg2 | -
CDCA3Gtr: Glucuronidated Compound Transport (CDCA-3G) | Chenodeoxycholic acid-3glucuronide, CDCA-3G [cytoplasm] -> Chenodeoxycholic acid-3glucuronide, CDCA-3G [endoplasmic_reticulum] | several | - | - | -
CDCA3Gtr_REV: Glucuronidated Compound Transport (CDCA-3G) (reversible) | Chenodeoxycholic acid-3glucuronide, CDCA-3G [endoplasmic_reticulum] -> Chenodeoxycholic acid-3glucuronide, CDCA-3G [cytoplasm] | several | - | - | -
CE0328t: Transport of Docosahexaenoate | ATP [cytoplasm] + Cervonic Acid, C22:6 N-3 [cytoplasm] + H2O [cytoplasm] -> ADP [cytoplasm] + Cervonic Acid, C22:6 N-3 [extracellular] + H+ [cytoplasm] + Orthophosphate [cytoplasm] | several | - | - | -
CRVNCtr: Fatty acid transport via diffusion | Cervonic Acid, C22:6 N-3 [extracellular] -> Cervonic Acid, C22:6 N-3 [cytoplasm] | several | - | - | -
CRVNCtr_REV: Fatty acid transport via diffusion (reversible) | Cervonic Acid, C22:6 N-3 [cytoplasm] -> Cervonic Acid, C22:6 N-3 [extracellular] | several | - | - | -
FATP7t_REV_EXP_1: Fatty acid electroneutral transport (reversible) | Cervonic Acid, C22:6 N-3 [extracellular] + Sodium [extracellular] + 0.607563 prot_Q4LDG0 [cytoplasm] -> Cervonic Acid, C22:6 N-3 [cytoplasm] + Sodium [cytoplasm] | several | - | Slc27a5 | -
FATP7t_EXP_1: Fatty acid electroneutral transport | Cervonic Acid, C22:6 N-3 [cytoplasm] + Sodium [cytoplasm] + 0.607563 prot_Q4LDG0 [cytoplasm] -> Cervonic Acid, C22:6 N-3 [extracellular] + Sodium [extracellular] | several | - | Slc27a5 | -
FATP7t_REV_EXP_2: Fatty acid electroneutral transport (reversible) | Cervonic Acid, C22:6 N-3 [extracellular] + Sodium [extracellular] + 0.561479 prot_O35488 [cytoplasm] -> Cervonic Acid, C22:6 N-3 [cytoplasm] + Sodium [cytoplasm] | several | - | Slc27a2 | -
FATP7t_EXP_2: Fatty acid electroneutral transport | Cervonic Acid, C22:6 N-3 [cytoplasm] + Sodium [cytoplasm] + 0.561479 prot_O35488 [cytoplasm] -> Cervonic Acid, C22:6 N-3 [extracellular] + Sodium [extracellular] | several | - | Slc27a2 | -
CE0737te: Assumed Passive Diffusion into Extracellular Space | Malonic Dialdehyde [cytoplasm] -> Malonic Dialdehyde [extracellular] | several | - | - | -
CE0737te_REV: Assumed Passive Diffusion into Extracellular Space (reversible) | Malonic Dialdehyde [extracellular] -> Malonic Dialdehyde [cytoplasm] | several | - | - | -
CE1243ATP: Transport of 12S-HHT, FATP | (12S)-12-hydroxyheptadeca-5,8,10-trienoic acid (12S-HHT) [cytoplasm] + ATP [cytoplasm] + H2O [cytoplasm] -> (12S)-12-hydroxyheptadeca-5,8,10-trienoic acid (12S-HHT) [extracellular] + ADP [cytoplasm] + H+ [cytoplasm] + Orthophosphate [cytoplasm] | several | - | - | -
CE1243UPKt: Transport of 12S-HHT by Diffusion | (12S)-12-hydroxyheptadeca-5,8,10-trienoic acid (12S-HHT) [extracellular] -> (12S)-12-hydroxyheptadeca-5,8,10-trienoic acid (12S-HHT) [cytoplasm] | several | - | - | -
CE1261t: Transport of 5-S-Cysteinyldopa | 5-S-Cysteinyldopa [cytoplasm] -> 5-S-Cysteinyldopa [extracellular] | several | - | - | -
CE1261t_REV: Transport of 5-S-Cysteinyldopa (reversible) | 5-S-Cysteinyldopa [extracellular] -> 5-S-Cysteinyldopa [cytoplasm] | several | - | - | -
CE1297t: Active Transport of 8-Dehydrocholesterol | 8-Dehydrocholesterol [cytoplasm] + ATP [cytoplasm] + H2O [cytoplasm] -> 8-Dehydrocholesterol [extracellular] + ADP [cytoplasm] + H+ [cytoplasm] + Orthophosphate [cytoplasm] | several | - | - | -
CE1297td_REV: Transport of 8-Dehydrocholesterol, Diffusion (reversible) | 8-Dehydrocholesterol [extracellular] -> 8-Dehydrocholesterol [cytoplasm] | several | - | - | -
CE1297td: Transport of 8-Dehydrocholesterol, Diffusion | 8-Dehydrocholesterol [cytoplasm] -> 8-Dehydrocholesterol [extracellular] | several | - | - | -
CE1401te: Transport of HomocysteineThiolactone | Homocysteine Thiolactone [cytoplasm] -> Homocysteine Thiolactone [extracellular] | several | - | - | -
CE1401te_REV: Transport of HomocysteineThiolactone (reversible) | Homocysteine Thiolactone [extracellular] -> Homocysteine Thiolactone [cytoplasm] | several | - | - | -
CE1556td: Transport of N-Acetyl-L-Asparagine | N-Acetyl-L-Asparagine [cytoplasm] -> N-Acetyl-L-Asparagine [extracellular] | several | - | - | -
CE1556td_REV: Transport of N-Acetyl-L-Asparagine (reversible) | N-Acetyl-L-Asparagine [extracellular] -> N-Acetyl-L-Asparagine [cytoplasm] | several | - | - | -
CE1617te: Transport of 9-Cis-Retinoate | 9-Cis-Retinoate [cytoplasm] -> 9-Cis-Retinoate [extracellular] | several | - | - | -
CE1617te_REV: Transport of 9-Cis-Retinoate (reversible) | 9-Cis-Retinoate [extracellular] -> 9-Cis-Retinoate [cytoplasm] | several | - | - | -
CE2028t: Transport for Beta-Hydroxy-Beta-Methylbutyrate | Beta-Hydroxy-Beta-Methylbutyrate [cytoplasm] -> Beta-Hydroxy-Beta-Methylbutyrate [extracellular] | several | - | - | -
CE2028t_REV: Transport for Beta-Hydroxy-Beta-Methylbutyrate (reversible) | Beta-Hydroxy-Beta-Methylbutyrate [extracellular] -> Beta-Hydroxy-Beta-Methylbutyrate [cytoplasm] | several | - | - | -
CE2172t: Transport of 6, 7-Dihydroxy-1, 2, 3, 4-Tetrahydroisoquinoline | 6,7-Dihydroxy-1,2,3,4-Tetrahydroisoquinoline [cytoplasm] -> 6,7-Dihydroxy-1,2,3,4-Tetrahydroisoquinoline [extracellular] | several | - | - | -
CE2172t_REV: Transport of 6, 7-Dihydroxy-1, 2, 3, 4-Tetrahydroisoquinoline (reversible) | 6,7-Dihydroxy-1,2,3,4-Tetrahydroisoquinoline [extracellular] -> 6,7-Dihydroxy-1,2,3,4-Tetrahydroisoquinoline [cytoplasm] | several | - | - | -
CE2510ABCt_EXP_1: Transport of 11-Cis-Eicosenoate, Active | 11-Cis-Eicosenoate [extracellular] + ATP [cytoplasm] + H2O [cytoplasm] + 161.885 prot_Q3TN26 [cytoplasm] -> 11-Cis-Eicosenoate [cytoplasm] + ADP [cytoplasm] + H+ [cytoplasm] + Orthophosphate [cytoplasm] | several | - | Slc27a1 | -
CE2510t: Transport of 11-Cis-Eicosenoate | 11-Cis-Eicosenoate [cytoplasm] + ATP [cytoplasm] + H2O [cytoplasm] -> 11-Cis-Eicosenoate [extracellular] + ADP [cytoplasm] + H+ [cytoplasm] + Orthophosphate [cytoplasm] | several | - | - | -
CE2510ABCt_EXP_2: Transport of 11-Cis-Eicosenoate, Active | 11-Cis-Eicosenoate [extracellular] + ATP [cytoplasm] + H2O [cytoplasm] + 8.04092 prot_O35488 [cytoplasm] -> 11-Cis-Eicosenoate [cytoplasm] + ADP [cytoplasm] + H+ [cytoplasm] + Orthophosphate [cytoplasm] | several | - | Slc27a2 | -
CE2510ABCt_EXP_3: Transport of 11-Cis-Eicosenoate, Active | 11-Cis-Eicosenoate [extracellular] + ATP [cytoplasm] + H2O [cytoplasm] + 8.87043 prot_O88561 [cytoplasm] -> 11-Cis-Eicosenoate [cytoplasm] + ADP [cytoplasm] + H+ [cytoplasm] + Orthophosphate [cytoplasm] | several | - | Slc27a3 | -
CE2510ABCt_EXP_4: Transport of 11-Cis-Eicosenoate, Active | 11-Cis-Eicosenoate [extracellular] + ATP [cytoplasm] + H2O [cytoplasm] + 2.29291 prot_Q91VE0 [cytoplasm] -> 11-Cis-Eicosenoate [cytoplasm] + ADP [cytoplasm] + H+ [cytoplasm] + Orthophosphate [cytoplasm] | several | - | Slc27a4 | -
CE2510ABCt_EXP_5: Transport of 11-Cis-Eicosenoate, Active | 11-Cis-Eicosenoate [extracellular] + ATP [cytoplasm] + H2O [cytoplasm] + 263.277 prot_Q4LDG0 [cytoplasm] -> 11-Cis-Eicosenoate [cytoplasm] + ADP [cytoplasm] + H+ [cytoplasm] + Orthophosphate [cytoplasm] | several | - | Slc27a5 | -
CE2510ABCt_EXP_6: Transport of 11-Cis-Eicosenoate, Active | 11-Cis-Eicosenoate [extracellular] + ATP [cytoplasm] + H2O [cytoplasm] + 1.59683 prot_E9Q9W4 [cytoplasm] -> 11-Cis-Eicosenoate [cytoplasm] + ADP [cytoplasm] + H+ [cytoplasm] + Orthophosphate [cytoplasm] | several | - | Slc27a6 | -
HMR_0292_EXP_1: HMR 0292 | 11-Cis-Eicosenoate [extracellular] + 1.59683 prot_E9Q9W4 [cytoplasm] -> 11-Cis-Eicosenoate [cytoplasm] | several | - | Slc27a6 | -
HMR_0292_EXP_10: HMR 0292 | 11-Cis-Eicosenoate [extracellular] + 2.29291 prot_Q91VE0 [cytoplasm] -> 11-Cis-Eicosenoate [cytoplasm] | several | - | Slc27a4 | -
HMR_0292_EXP_11: HMR 0292 | 11-Cis-Eicosenoate [extracellular] + 18.8384 prot_P51162 [cytoplasm] -> 11-Cis-Eicosenoate [cytoplasm] | several | - | Fabp6 | -
HMR_0292_EXP_12: HMR 0292 | 11-Cis-Eicosenoate [extracellular] + 0.640948 prot_Q542H7 [cytoplasm] -> 11-Cis-Eicosenoate [cytoplasm] | several | - | Fabp4 | -
HMR_0292_EXP_13: HMR 0292 | 11-Cis-Eicosenoate [extracellular] + 1.31418 prot_Q9DAK4 [cytoplasm] -> 11-Cis-Eicosenoate [cytoplasm] | several | - | Fabp12 | -
HMR_0292_EXP_14: HMR 0292 | 11-Cis-Eicosenoate [extracellular] + 0.0661429 prot_A0A0A6YXB9 [cytoplasm] -> 11-Cis-Eicosenoate [cytoplasm] | several | - | Fabp9 | -
HMR_0292_EXP_2: HMR 0292 | 11-Cis-Eicosenoate [extracellular] + 24.8274 prot_Q5EBJ0 [cytoplasm] -> 11-Cis-Eicosenoate [cytoplasm] | several | - | Fabp3 | -
HMR_0292_EXP_3: HMR 0292 | 11-Cis-Eicosenoate [extracellular] + 161.885 prot_Q3TN26 [cytoplasm] -> 11-Cis-Eicosenoate [cytoplasm] | several | - | Slc27a1 | -
HMR_0292_EXP_4: HMR 0292 | 11-Cis-Eicosenoate [extracellular] + 12.3719 prot_A0A0G2JFB7 [cytoplasm] -> 11-Cis-Eicosenoate [cytoplasm] | several | - | Cd36 | -
HMR_0292_EXP_5: HMR 0292 | 11-Cis-Eicosenoate [extracellular] + 8.87043 prot_O88561 [cytoplasm] -> 11-Cis-Eicosenoate [cytoplasm] | several | - | Slc27a3 | -
HMR_0292_EXP_6: HMR 0292 | 11-Cis-Eicosenoate [extracellular] + 0.0133419 prot_P55050 [cytoplasm] -> 11-Cis-Eicosenoate [cytoplasm] | several | - | Fabp2 | -
HMR_0292_EXP_7: HMR 0292 | 11-Cis-Eicosenoate [extracellular] + 0.826436 prot_P12710 [cytoplasm] -> 11-Cis-Eicosenoate [cytoplasm] | several | - | Fabp1 | -
HMR_0292_EXP_8: HMR 0292 | 11-Cis-Eicosenoate [extracellular] + 17.0792 prot_E9Q0H6 [cytoplasm] -> 11-Cis-Eicosenoate [cytoplasm] | several | - | Fabp7 | -
HMR_0292_EXP_9: HMR 0292 | 11-Cis-Eicosenoate [extracellular] + 14.8688 prot_Q3TLH6 [cytoplasm] -> 11-Cis-Eicosenoate [cytoplasm] | several | - | Fabp5 | -
CE2512te: Ce2512Te | 13-Docosenoate [cytoplasm] -> 13-Docosenoate [extracellular] | several | - | - | -
CE2512te_REV: Ce2512Te (reversible) | 13-Docosenoate [extracellular] -> 13-Docosenoate [cytoplasm] | several | - | - | -
HMR_0321: HMR 0321 | ATP [cytoplasm] + 13-Docosenoate [cytoplasm] + H2O [cytoplasm] + 76.2318 prot_Q8BPY1 [cytoplasm] -> ADP [cytoplasm] + 13-Docosenoate [extracellular] + H+ [cytoplasm] + Orthophosphate [cytoplasm] | several | - | Abca1 | -
CE2513ATP: Transport of 15-Tetracosenoate, Active Transport | ATP [cytoplasm] + H2O [cytoplasm] + Nervonic Acid [cytoplasm] -> ADP [cytoplasm] + H+ [cytoplasm] + Nervonic Acid [extracellular] + Orthophosphate [cytoplasm] | several | - | - | -
FATP9t_REV_EXP_1: Fatty acid electroneutral transport (reversible) | Sodium [extracellular] + Nervonic Acid [extracellular] + 250.8 prot_Q4LDG0 [cytoplasm] -> Sodium [cytoplasm] + Nervonic Acid [cytoplasm] | several | - | Slc27a5 | -
FATP9t_EXP_1: Fatty acid electroneutral transport | Sodium [cytoplasm] + Nervonic Acid [cytoplasm] + 250.8 prot_Q4LDG0 [cytoplasm] -> Sodium [extracellular] + Nervonic Acid [extracellular] | several | - | Slc27a5 | -
FATP9t_REV_EXP_2: Fatty acid electroneutral transport (reversible) | Sodium [extracellular] + Nervonic Acid [extracellular] + 8.05748 prot_O35488 [cytoplasm] -> Sodium [cytoplasm] + Nervonic Acid [cytoplasm] | several | - | Slc27a2 | -
FATP9t_EXP_2: Fatty acid electroneutral transport | Sodium [cytoplasm] + Nervonic Acid [cytoplasm] + 8.05748 prot_O35488 [cytoplasm] -> Sodium [extracellular] + Nervonic Acid [extracellular] | several | - | Slc27a2 | -
NRVNCABCt_EXP_1: Transport of 15-Tetracosenoate, Diffusion | ATP [cytoplasm] + H2O [cytoplasm] + Nervonic Acid [extracellular] + 159.739 prot_Q3TN26 [cytoplasm] -> ADP [cytoplasm] + H+ [cytoplasm] + Nervonic Acid [cytoplasm] + Orthophosphate [cytoplasm] | several | - | Slc27a1 | -
NRVNCt_REV: Fatty acid transport via diffusion (reversible) | Nervonic Acid [cytoplasm] -> Nervonic Acid [extracellular] | several | - | - | -